Cardiolipin Biosynthesis CL(i-12:0/13:0/a-21:0/i-24:0) (SMP0228133)

Organism: Homo sapiens
Category: Metabolite Pathway / Metabolic

Summary:
Cardiolipin (CL) is an important component of the inner mitochondrial membrane where it constitutes about 20% of the total lipid composition. It is essential for the optimal function of numerous enzymes that are involved in mitochondrial energy metabolism (Wikipedia). Cardiolipin biosynthesis occurs mainly in the mitochondria, but there also exists an alternative synthesis route for CDP-diacylglycerol that takes place in the endoplasmic reticulum. This second route may supplement this pathway. All membrane-localized enzymes are coloured dark green in the image. First, dihydroxyacetone phosphate (or glycerone phosphate) from glycolysis is used by the cytosolic enzyme glycerol-3-phosphate dehydrogenase [NAD(+)] to synthesize sn-glycerol 3-phosphate. Second, the mitochondrial outer membrane enzyme glycerol-3-phosphate acyltransferase esterifies an acyl-group to the sn-1 position of sn-glycerol 3-phosphate to form 1-acyl-sn-glycerol 3-phosphate (lysophosphatidic acid or LPA). Third, the enzyme 1-acyl-sn-glycerol-3-phosphate acyltransferase converts LPA into phosphatidic acid (PA or 1,2-diacyl-sn-glycerol 3-phosphate) by esterifying an acyl-group to the sn-2 position of the glycerol backbone. PA is then transferred to the inner mitochondrial membrane to continue cardiolipin synthesis. Fourth, magnesium-dependent phosphatidate cytidylyltransferase catalyzes the conversion of PA into CDP-diacylglycerol. Fifth, CDP-diacylglycerol--glycerol-3-phosphate 3-phosphatidyltransferase synthesizes phosphatidylglycerophosphate (PGP). Sixth, phosphatidylglycerophosphatase and protein-tyrosine phosphatase dephosphorylates PGP to form phosphatidylglycerol (PG). Last, cardiolipin synthase catalyzes the synthesis of cardiolipin by transferring a phosphatidyl group from a second CDP-diacylglycerol to PG. It requires a divalent metal cation cofactor.

Reactions among these elements:
1. Dihydroxyacetone phosphate + NADH => Glycerol 3-phosphate + NAD; enzyme: Glycerol-3-phosphate dehydrogenase [NAD(+)], cytoplasmic (GPD1)
2. Isododecanoyl-CoA + Glycerol 3-phosphate => Coenzyme A + LysoPA(i-12:0/0:0); enzyme: Glycerol-3-phosphate acyltransferase (GPAM)

Proteins:
Glycerol-3-phosphate dehydrogenase [NAD(+)], cytoplasmic (GPD1, P21695); 1-Acyl-sn-glycerol-3-phosphate acyltransferase epsilon (AGPAT5, Q9NUQ2); Phosphatidate cytidylyltransferase 2 (CDS2, O95674); CDP-diacylglycerol--glycerol-3-phosphate 3-phosphatidyltransferase, mitochondrial (PGS1, Q32NB8); Phosphatidylglycerophosphatase and protein-tyrosine phosphatase 1 (PTPMT1, Q8WUK0); Cardiolipin synthase (CRLS1, Q9UJA2); Glycerol-3-phosphate acyltransferase

Genes in the diagram:
GPAM

Metabolites:
CDP-DG(a-21:0/i-24:0); Coenzyme A; Cytidine monophosphate; Cytidine triphosphate; Dihydroxyacetone phosphate; Glycerol 3-phosphate; Hydrogen Ion; Isododecanoyl-CoA; LysoPA(i-12:0/0:0); NAD; NADH; PG(16:0/16:0); Phosphate; Pyrophosphate; Tridecanoyl-CoA; Water

References:
PMID 16678169, PMID 21173190, PMID 22409430, PMID 16460752, PMID 24549054, PMID 7772607, PMID 14702039, PMID 17974005